Lactobacillus plantarum strain RI-165 (Tjmoutinho/Lactobacillus), a genome-scale metabolic model of Lactiplantibacillus plantarum: subsystems with one or two reactions
The model file names no subsystems; reactions are grouped by the subsystem or pathway that their identifiers have in BiGG, VMH, KEGG or MetaCyc, so a group may be only a fragment of its pathway.

- H2O + Isochorismate -> Pyruvate + 2,3-Dihydroxy-2,3-dihydrobenzoate in the cytosol. Isochorismate pyruvate-hydrolase (EC 3.3.2.1), encoded by 1590_._357_._peg_._1857.
Subsystem: Biosynthesis of siderophore group nonribosomal peptides

- H2O + NAD + trans-2-Methyl-5-isopropylhexa-2,5-dienal <-> NADH + 2 H+ + trans-2-Methyl-5-isopropylhexa-2,5-dienoic acid in the cytosol. trans-2-Methyl-5-isopropylhexa-2,5-dienal dehydrogenase (EC 1.2.1.-), encoded by 1590_._357_._peg_._1558.
- H2O + NAD + cis-2-Methyl-5-isopropylhexa-2,5-dienal <-> NADH + 2 H+ + cis-2-Methyl-5-isopropylhexa-2,5-dienoic acid in the cytosol. cis-2-Methyl-5-isopropylhexa-2,5-dienal dehydrogenase (EC 1.2.1.-), encoded by 1590_._357_._peg_._1558.
Subsystem: Limonene and pinene degradation

- S-Ribosylhomocysteine -> Homocysteine + 4-5-dihydroxy-2-3-pentanedione in the cytosol. S-ribosylhomocysteine lyase (EC 4.4.1.21), encoded by 1590_._357_._peg_._1960.
Subsystem: S-adenosyl-L-methionine cycle I

- H2O + H+ + Guanosine <-> NH3 + Xanthosine in the cytosol. Guanosine aminohydrolase (EC 3.5.4.15), encoded by 1590_._357_._peg_._1571.
Subsystem: superpathway of purines degradation in plants

- Putrescine + Spermidine <-> 1,3-Propanediamine + Homospermidine in the cytosol. Spermidine:putrescine 4-aminobutyltransferase (propane-1,3-diamine-forming) (EC 2.5.1.44, 2.5.1.45), encoded by 1590_._357_._peg_._2789.
Subsystem: homospermidine biosynthesis

- H2O + PPi -> 2 Phosphate + H+ in the cytosol. diphosphate phosphohydrolase (EC 3.6.1.1), encoded by 1590_._357_._peg_._3151.
Subsystem: (aminomethyl)phosphonate degradation

- 2 Putrescine <-> NH3 + Homospermidine in the cytosol. Putrescine:putrescine 4-aminobutyltransferase (ammonia-forming) (EC 2.5.1.44), encoded by 1590_._357_._peg_._2789.
Subsystem: Tropane, piperidine and pyridine alkaloid biosynthesis

- D-Mucic acid -> H2O + 5-Dehydro-4-deoxy-D-glucarate in the cytosol. galactarate hydro-lyase (5-dehydro-4-deoxy-D-glucarate-forming) (EC 4.2.1.42), encoded by 1590_._357_._peg_._199.
- Phosphate + H+ + GDP-L-galactose <-> GDP + L-Galactose 1-phosphate in the cytosol. rxn07493 (EC 2.7.7.-, 2.7.7.69), encoded by 1590_._357_._peg_._2558.
Subsystem: Ascorbate and aldarate metabolism

- H2O + Inositol 1-phosphate -> Phosphate + L-Inositol in the cytosol. 1D-myo-Inositol 1-phosphate phosphohydrolase (EC 3.1.3.25), encoded by 1590_._357_._peg_._2283.
- H2O + Inositol 4-phosphate -> Phosphate + L-Inositol in the cytosol. 1D-myo-Inositol 4-phosphate phosphohydrolase (EC 3.1.3.25), encoded by 1590_._357_._peg_._2283.
Subsystem: Inositol phosphate metabolism

- H2O + NAD + beta-Alanopine <-> NADH + Pyruvate + H+ + beta-Alanine in the cytosol. N-(D-1-carboxyethyl)-beta-alanine:NAD+ oxidoreductase (beta-alanine-forming) (EC 1.5.1.26), encoded by 1590_._357_._peg_._2554.
Subsystem: pyruvate fermentation to opines

- H2O + 2(alpha-D-Mannosyl-6-phosphate)-D-glycerate <-> H+ + Glycerate + D-mannose-6-phosphate in the cytosol. 2-O-(6-phospho-alpha-D-mannosyl)-D-glycerate 6-phosphomannohydrolase (EC 3.2.1.170), encoded by 1590_._357_._peg_._1020.
Subsystem: 2-O-alpha-mannosyl-D-glycerate degradation

- H2O + 2 H+ + Citrulline <-> CO2 + NH3 + Ornithine in the cytosol. L-Citrulline N5-carbamoyldihydrolase (EC 3.5.1.20), encoded by 1590_._357_._peg_._1036 or 1590_._357_._peg_._1440 or 1590_._357_._peg_._1557.
Subsystem: L-proline biosynthesis II (from arginine)

- UDP-N-acetyl-D-mannosamine + Undecaprenyl diphospho N-acetyl-glucosamine <-> UDP + N-Acetyl-beta-D-mannosaminyl-1,4-N-acetyl-D- glucosaminyldiphosphoundecaprenol in the cytosol. UDP-N-acetyl-D-mannosamine:N-acetyl-beta-D-glucosaminyldiphosphoundecaprenol beta-1,4-N-acetylmannosaminyltransferase (EC 2.4.1.187), encoded by 1590_._357_._peg_._2201.
Subsystem: poly(ribitol phosphate) wall teichoic acid biosynthesis I (B. subtilis)

- H2O + Sphingomyelin <-> H+ + Ceramide + Phosphocholine in the cytosol. Sphingomyelin cholinephosphohydrolase (EC 3.1.4.12), encoded by 1590_._357_._peg_._1409.
- CDPcholine + Sphingoid <-> CMP + H+ + Sphingosyl-phosphocholine in the cytosol. CDPcholine:sphingosine cholinephosphotransferase (EC 2.7.8.10), encoded by 1590_._357_._peg_._3164.
Subsystem: Sphingolipid metabolism

- 2 Sucrose <-> D-Glucose + 1F-beta-D-Fructosylsucrose in the cytosol. sucrose:sucrose 1'-beta-D-fructosyltransferase (EC 2.4.1.99), encoded by 1590_._357_._peg_._2202 or 1590_._357_._peg_._3009.
Subsystem: fructan biosynthesis

- Glycerol [cytosol] <-> Glycerol [extracellular]. glycerol transport in/out via diffusion reversible, encoded by 1590_._357_._peg_._1247 or 1590_._357_._peg_._1394 or 1590_._357_._peg_._477 or 1590_._357_._peg_._935.
Subsystem: glycerol degradation I

- ATP + Dephospho-CoA <-> Adenine + 2'-(5''-triphosphoribosyl)-3'-dephospho-CoA in the cytosol. ATP:3'-dephospho-CoA 5-triphosphoribosyltransferase (EC 2.4.2.52, 2.7.8.25), encoded by 1590_._357_._peg_._1311.
Subsystem: citrate lyase activation

- L-Arginine + Glyceraldehyde3-phosphate <-> Phosphate + H+ + L-N2-(2-Carboxyethyl)arginine in the cytosol. rxn03762 (EC 2.5.1.66), encoded by 1590_._357_._peg_._1299 or 1590_._357_._peg_._778.
Subsystem: Clavulanic acid biosynthesis

- H2O + Acetyl-CoA + Acetoacetyl-CoA -> CoA + H+ + HMG-CoA in the cytosol. acetyl-CoA:acetoacetyl-CoA C-acetyltransferase (thioester-hydrolysing, carboxymethyl-forming) (EC 2.3.3.10, 4.1.3.5), encoded by 1590_._357_._peg_._127.
Subsystem: Synthesis and degradation of ketone bodies

- 2 GSH + 15(S)-HPETE <-> H2O + Oxidized glutathione + 15(S)-HETE in the cytosol. Glutathione: 15-HPETE oxidoreductase (EC 1.11.1.9), encoded by 1590_._357_._peg_._571.
- 2 GSH + 5(S)-HPETE <-> H2O + Oxidized glutathione + 5-HETE in the cytosol. Glutathione: 5-HPETE oxidoreductase (EC 1.11.1.9), encoded by 1590_._357_._peg_._571.
Subsystem: Arachidonic acid metabolism

- CMP + 2 H+ + Plasmenylethanolamine <-> CDPethanolamine + 1-Alkenyl-2-acylglycerol in the cytosol. rxn07261 (EC 2.7.8.1), encoded by 1590_._357_._peg_._2612.
- CDPethanolamine + 1-Alkyl-2-acylglycerol <-> CMP + 2 H+ + 1-Alkyl-2-acylglycerophosphoethanolamine in the cytosol. CDPethanolamine:1-alkyl-2-acylglycerol ethanolaminephosphotransferase (EC 2.7.8.1), encoded by 1590_._357_._peg_._2612.
Subsystem: Ether lipid metabolism

- ATP + Lipoate <-> PPi + Lipoyl-AMP in the cytosol. ATP:lipoate adenylyltransferase (EC 2.7.7.63), encoded by 1590_._357_._peg_._2796 or 1590_._357_._peg_._3044.
Subsystem: Lipoic acid metabolism

- UDP-galactose + Undecaprenylphosphate <-> UMP + alpha-D-Galactosyl-diphosphoundecaprenol in the cytosol. UDP galactose:undecaprenyl-phosphate galactose phosphotransferase (EC 2.7.8.6), encoded by 1590_._357_._peg_._2873 or 1590_._357_._peg_._854.
Subsystem: succinoglycan biosynthesis

- H2O + NAD + 1-Hydroxy-2-naphthaldehyde <-> NADH + 2 H+ + 1-Hydroxy-2-naphthoate in the cytosol. rxn03921 (EC 1.2.1.-), encoded by 1590_._357_._peg_._1558.
- H2O + NAD + o-Formylbenzoic acid <-> NADH + 2 H+ + Phthalate in the cytosol. 2-formylbenzoate:NAD+ oxidoreductase (EC 1.2.1.78), encoded by 1590_._357_._peg_._1558.
Subsystem: Polycyclic aromatic hydrocarbon degradation

- NAD + trans-3-Chloro-2-propene-1-ol <-> NADH + H+ + 3-Chloroallyl aldehyde in the cytosol. trans-3-Chloro-2-propene-1-ol:NAD+ oxidoreductase (EC 1.1.1.1), encoded by 1590_._357_._peg_._1722 or 1590_._357_._peg_._1862 or 1590_._357_._peg_._2608 or 1590_._357_._peg_._664 or 1590_._357_._peg_._837.
- NAD + cis-3-Chloro-2-propene-1-ol <-> NADH + H+ + cis-3-Chloroallyl aldehyde in the cytosol. cis-3-Chloro-2-propene-1-ol:NAD+ oxidoreductase (EC 1.1.1.1), encoded by 1590_._357_._peg_._1722 or 1590_._357_._peg_._1862 or 1590_._357_._peg_._2608 or 1590_._357_._peg_._664 or 1590_._357_._peg_._837.
Subsystem: Chloroalkane and chloroalkene degradation

- S-Adenosyl-L-methionine + Apigenin <-> S-Adenosyl-homocysteine + H+ + Acacetin in the cytosol. S-Adenosyl-L-methionine:5,7,4'-trihydroxyflavone 4'-O-methyltransferase (EC 2.1.1.75), encoded by 1590_._357_._peg_._1585 or 1590_._357_._peg_._694.
Subsystem: Flavone and flavonol biosynthesis

- ACTN <-> (S)-Acetoin in the cytosol. (R)-Acetoin racemase (EC 5.1.2.4), encoded by 1590_._357_._peg_._1040 or 1590_._357_._peg_._2466.
Subsystem: Butanoate metabolism

- Isopentenyldiphosphate + Farnesyldiphosphate -> PPi + H+ + trans,trans,cis-Geranylgeranyl diphosphate in the cytosol. Farnesyl diphosphate:Isopentenyl diphosphate farnesyl cistransferase (EC 2.5.1.-), encoded by 1590_._357_._peg_._141.
Subsystem: rubber biosynthesis

- H2O + NADP + Nitrite <-> NADPH + H+ + Nitrate in the cytosol. nitrite:NADP+ oxidoreductase (EC 1.7.1.2, 1.7.1.3), encoded by 1590_._357_._peg_._2353.
Subsystem: Nitrogen metabolism

- DMAPP + Leachianone G <-> PPi + H+ + Sophoraflavanone G in the cytosol. dimethylallyl-diphosphate:leachianone-G 2''-dimethylallyltransferase (EC 2.5.1.71), encoded by 1590_._357_._peg_._2505.
Subsystem: sophoraflavanone G biosynthesis

- NAD + Galactitol 1-phosphate <-> NADH + L-Tagatose 6-phosphate in the cytosol. galactitol-1-phosphate:NAD+ oxidoreductase (EC 1.1.1.251), encoded by 1590_._357_._peg_._1046.
Subsystem: galactitol degradation

- NAD + 1-Alcohol <-> NADH + H+ + RCHO in the cytosol. primary_alcohol:NAD+ oxidoreductase (EC 1.1.1.1, 1.1.1.71), encoded by 1590_._357_._peg_._1722 or 1590_._357_._peg_._1862 or 1590_._357_._peg_._2608 or 1590_._357_._peg_._664 or 1590_._357_._peg_._837.
- 2 Acetyl-CoA -> CoA + Acetoacetyl-CoA in the cytosol. Acetyl-CoA:acetyl-CoA C-acetyltransferase (EC 2.3.1.9), no gene assigned.
Subsystem: Fatty Acid Degradation

- NAD + 6-Phospho-D-gluconate <-> NADH + CO2 + D-Ribulose5-phosphate in the cytosol. rxn11040 (EC 1.1.1.343, 1.1.1.44), encoded by 1590_._357_._peg_._1131 or 1590_._357_._peg_._871.
Subsystem: heterolactic fermentation

- ADP [cytosol] + Phosphate [cytosol] + 4 H+ [extracellular] <-> H2O [cytosol] + ATP [cytosol] + 3 H+ [cytosol]. F(1)-ATPase (EC 3.6.3.14, 7.1.2.2), encoded by 1590_._357_._peg_._1300 and 1590_._357_._peg_._1301 and 1590_._357_._peg_._1302 and 1590_._357_._peg_._1303.
Subsystem: ATP biosynthesis

- L-Alanine <-> D-Alanine in the cytosol. alanine racemase (EC 5.1.1.1), encoded by 1590_._357_._peg_._767 or 1590_._357_._peg_._1147.
- ATP + 2 D-Alanine -> ADP + Phosphate + H+ + Ala-Ala in the cytosol. D-AlanineD-Alanine ligase (ADP-forming) (EC 6.3.2.4), no gene assigned.
Subsystem: D-Alanine metabolism

- L-Malate <-> H2O + Fumarate in the cytosol. (S)-malate hydro-lyase (fumarate-forming) (EC 4.2.1.2), encoded by 1590_._357_._peg_._2715.
Subsystem: Citrate cycle (TCA cycle)

- CTP + KDO -> PPi + H+ + CMP-KDO in the cytosol. CTP:3-deoxy-D-manno-octulosonate cytidylyltransferase (EC 2.7.7.38), encoded by 1590_._357_._peg_._142.
Subsystem: Lipopolysaccharide biosynthesis

- D-Lactate + Ubiquinone-8 -> Pyruvate + Ubiquinol-8 in the cytosol. D-lactate dehydrogenase (EC 1.1.-.-, 1.1.2.4, 1.1.5.-), encoded by 1590_._357_._peg_._135 or 1590_._357_._peg_._1535.
Subsystem: superpathway of methylglyoxal degradation

- NADH + H+ + Ubiquinone-8 -> NAD + Ubiquinol-8 in the cytosol. dihydronicotinamide adenine dinucleotide-coenzyme Q reductase (EC 1.6.5.2, 1.6.5.3, 1.6.5.9), encoded by 1590_._357_._peg_._650.
Subsystem: aerobic respiration I (cytochrome c)

- H2O + 2'-Hydroxybiphenyl-2-sulfinate <-> Sulfite + 2-Biphenylol in the cytosol. 2'-hydroxybiphenyl-2-sulfinate sulfohydrolase (EC 3.13.1.3), encoded by 1590_._357_._peg_._527 or 1590_._357_._peg_._543 or 1590_._357_._peg_._546.
Subsystem: dibenzothiophene desulfurization

- Violaxanthin <-> Neoxanthin in the cytosol. violaxanthin-neoxanthin isomerase (epoxide-opening) (EC 5.3.99.9), encoded by 1590_._357_._peg_._2226 or 1590_._357_._peg_._690.
- 9'-cis-Neoxanthin <-> 9-cis-Violaxanthin in the cytosol. violaxanthin-neoxanthin isomerase (epoxide-opening) (EC 5.3.99.9), encoded by 1590_._357_._peg_._2226 or 1590_._357_._peg_._690.
Subsystem: Carotenoid biosynthesis

- (Z)-Phenylacetaldehyde oxime <-> H2O + Benzyl cyanide in the cytosol. (Z)-phenylacetaldehyde-oxime hydro-lyase (EC 4.99.1.7), encoded by 1590_._357_._peg_._767.
Subsystem: Cyanoamino acid metabolism

- Isopentenyldiphosphate + Geranylgeranyl diphosphate -> PPi + H+ + pendp in the cytosol. geranylgeranyl-diphosphate:isopentenyl-diphosphate transtransferase (EC 2.5.1.81), encoded by (1590_._357_._peg_._352 or 1590_._357_._peg_._899) or 1590_._357_._peg_._353.
Subsystem: ophiobolin F biosynthesis

- NADH + H+ + Chloral hydrate <-> H2O + NAD + Trichloroethanol in the cytosol. Trichloroethanol:NAD+ oxidoreductase (EC 1.1.1.1), encoded by 1590_._357_._peg_._1722 or 1590_._357_._peg_._1862 or 1590_._357_._peg_._2608 or 1590_._357_._peg_._664 or 1590_._357_._peg_._837.
Subsystem: Metabolism of xenobiotics by cytochrome P450

- CMP-N-acetylneuraminate + GM3 <-> CMP + H+ + GD3 in the cytosol. CMP-N-acetylneuraminate:alpha-N-acetylneuraminyl-2,3-beta-D-galactoside alpha-2,8-N-acetylneuraminyltransferase (EC 2.4.99.8), encoded by 1590_._357_._peg_._2484.
Subsystem: Glycosphingolipid biosynthesis - ganglio series

- H+ + 4-Carboxymuconolactone -> CO2 + 3-oxoadipate-enol-lactone in the cytosol. 4-Carboxymuconolactone carboxy-lyase (EC 4.1.1.44), encoded by 1590_._357_._peg_._3299 or 1590_._357_._peg_._818.
- H2O + NAD + CO2 + Quinol -> NADH + O2 + 2 H+ + 4-Hydroxybenzoate in the cytosol. 4-hydroxybenzoate,NADH:oxygen oxidoreductase (1-hydroxylating, decarboxylating) (EC 1.14.13.64), no gene assigned.
Subsystem: Benzoate degradation

- Homocysteine + S-Methyl-L-methionine <-> 2 L-Methionine + H+ in the cytosol. S-methylmethionine homocysteine transmethylase (EC 2.1.1.10), encoded by 1590_._357_._peg_._2672.
Subsystem: L-methionine salvage from L-homocysteine

- ATP + DMAPP <-> PPi + H+ + Isopentenyl-ATP in the cytosol. 2-Isopentenyl-diphosphate:ATP delta2-isopentenyltransferase (EC 2.5.1.-, 2.5.1.112), encoded by 1590_._357_._peg_._2334.
- ADP + DMAPP <-> PPi + H+ + Isopentenyl-ADP in the cytosol. 2-Isopentenyl-diphosphate:ADP delta2-isopentenyltransferase (EC 2.5.1.-, 2.5.1.112), encoded by 1590_._357_._peg_._2334.
Subsystem: Zeatin biosynthesis

- NADPH + H+ + N2-Acetyl-L-aminoadipyl-delta-phosphate -> NADP + Phosphate + N2-Acetyl-L-aminoadipate semialdehyde in the cytosol. rxn04658 (EC 1.2.1.-), encoded by 1590_._357_._peg_._1558.
Subsystem: L-lysine biosynthesis V

- Farnesyldiphosphate <-> PPi + H+ + alpha-Farnesene in the cytosol. (2E,6E)-farnesyl-diphosphate lyase [(3E,6E)-alpha-farnesene-forming] (EC 4.2.3.46), encoded by 1590_._357_._peg_._154.
Subsystem: Sesquiterpenoid and triterpenoid biosynthesis

- PRPP + 5-FU <-> PPi + 5-Fluorouridine monophosphate in the cytosol. 5-fluorouridine monophosphate:diphosphate phospho-alpha-D-ribosyl-transferase (EC 2.4.2.10), encoded by 1590_._357_._peg_._3053.
- H2O + H+ + 5'-Deoxy-5-fluorocytidine <-> NH3 + Doxifluridine in the cytosol. 5'-deoxy-5-fluorocytidine aminohydrolase (EC 3.5.4.5), encoded by 1590_._357_._peg_._2487.
Subsystem: Drug metabolism - other enzymes

- H2O + Acrylamide -> NH3 + Acrylate in the cytosol. AMID5 (EC 3.5.1.4), encoded by 1590_._357_._peg_._2171.
Subsystem: Styrene degradation

- CO2 + 2-Oxobutyrate <-> H+ + Methyloxaloacetate in the cytosol. methyloxaloacetate carboxy-lyase (2-oxobutanoate-forming) (EC 4.1.1.3), encoded by 1590_._357_._peg_._1618.
Subsystem: C5-Branched dibasic acid metabolism

- O2 + 2 p-hydroxyphenylpyruvate <-> 2 CO2 + 2 4-Hydroxyphenylacetate in the cytosol. 4-Hydroxyphenylpyruvate:oxygen oxidoreductase (decarboxylating) (EC 1.2.3.13), encoded by 1590_._357_._peg_._1071 or 1590_._357_._peg_._1073 or 1590_._357_._peg_._1763 or 1590_._357_._peg_._1765 or 1590_._357_._peg_._2785.
- NAD + 3,4-Dihydroxyphenylethyleneglycol <-> NADH + H+ + 3,4-Dihydroxymandelaldehyde in the cytosol. 3,4-Dihydroxyphenylethyleneglycol:NAD+ oxidoreductase (EC 1.1.1.1), encoded by 1590_._357_._peg_._1722 or 1590_._357_._peg_._1862 or 1590_._357_._peg_._2608 or 1590_._357_._peg_._664 or 1590_._357_._peg_._837.
Subsystem: Tyrosine metabolism

- ATP + Sedoheptulose7-phosphate <-> ADP + H+ + Sedoheptulose 1,7-bisphosphate in the cytosol. ATP:Sedoheptulose 7-phosphate 1-phosphotransferase (EC 2.7.1.11), encoded by 1590_._357_._peg_._2581 or (1590_._357_._peg_._2700 or 1590_._357_._peg_._312).
Subsystem: sedoheptulose bisphosphate bypass

- NADP + D-glucose-6-phosphate <-> NADPH + H+ + 6-phospho-D-glucono-1-5-lactone in the cytosol. D-glucose-6-phosphate:NADP+ 1-oxidoreductase (EC 1.1.1.363, 1.1.1.49), encoded by 1590_._357_._peg_._2824.
Subsystem: pentose phosphate pathway (oxidative branch) I

- D-Arabinonate <-> H2O + 2-Dehydro-3-deoxy-D-xylonate in the cytosol. D-Arabinonate hydro-lyase (EC 4.2.1.5), encoded by 1590_._357_._peg_._2931 or 1590_._357_._peg_._505.
Subsystem: superpathway of pentose and pentitol degradation

- NAD + CoA + 4MOP -> NADH + CO2 + Isovaleryl-CoA in the cytosol. 4-methyl-2-oxopentanoate:NAD+ oxidoreductase (CoA-mehtylpropanoylating) (EC 1.2.1.25), no gene assigned.
Subsystem: L-leucine degradation I

- NAD + CoA + 3MOP -> NADH + CO2 + 2-Methylbutyryl-CoA in the cytosol. (S)-3-methyl-2-oxopentanoate:NAD+ 2-oxidoreductase (CoA-methylbutanoylating) (EC 1.2.1.-, 1.2.1.25), no gene assigned.
Subsystem: L-isoleucine degradation I

- UDP-N-acetylglucosamine + Undecaprenylphosphate -> UMP + Undecaprenyl diphospho N-acetyl-glucosamine in the cytosol. UDP-N-acetyl-D-glucosamine:undecaprenyl-phosphate N-acetyl-D-glucosamine phosphotransferase (EC 2.7.8.33), no gene assigned.
Subsystem: enterobacterial common antigen biosynthesis

- NADP + 2 PPi + H+ + Supraene -> NADPH + 2 Farnesyldiphosphate in the cytosol. Squalene synthase (EC 2.5.1.21), no gene assigned.
Subsystem: superpathway of ergosterol biosynthesis I